Pathway: Biosynthesis of secondary metabolites - Mycoplasma ovis
KEGG pathway mov01110
Organism: Mycoplasma ovis (Prokaryotes > Bacteria > Mycoplasmatota > Mycoplasma)
The steps and any description are KEGG's general ones. This genome's genes are matched to them by orthology.
Only part of this genome's gene assignments is listed here.
Class: Pathway map

## Reactions
L-Glutamate <=> L-Glutamyl-tRNA(Glu). tRNA(Glu) + L-Glutamate + ATP <=> L-Glutamyl-tRNA(Glu) + Diphosphate + AMP (R05578, EC 6.1.1.17). Catalysed by glutamyl-tRNA synthetase: OVS_01050.
D-Mannose 6-phosphate <=> D-Mannose 1-phosphate (R01818, EC 5.4.2.8). Catalysed by phosphomannomutase: OVS_03765.
L-Methionine <=> S-Adenosyl-L-methionine. Orthophosphate + Diphosphate + S-Adenosyl-L-methionine <=> ATP + L-Methionine + H2O (R00177, EC 2.5.1.6). Catalysed by S-adenosylmethionine synthetase: OVS_00865.
Pyruvate <=> Phosphoenolpyruvate. ATP + Pyruvate <=> ADP + Phosphoenolpyruvate (R00200, EC 2.7.1.40). Catalysed by pyruvate kinase: OVS_01915.
3-Phospho-D-glycerate <=> 3-Phospho-D-glyceroyl phosphate. ATP + 3-Phospho-D-glycerate <=> ADP + 3-Phospho-D-glyceroyl phosphate (R01512, EC 2.7.2.3). Catalysed by phosphoglycerate kinase: OVS_00400.
2-Phospho-D-glycerate <=> Phosphoenolpyruvate. 2-Phospho-D-glycerate <=> Phosphoenolpyruvate + H2O (R00658, EC 4.2.1.11). Catalysed by enolase 1/2/3: OVS_01905.
2-Phospho-D-glycerate <=> 3-Phospho-D-glycerate (R01518, EC 5.4.2.12). Catalysed by 2,3-bisphosphoglycerate-independent phosphoglycerate mutase: OVS_03720.
ATP + Glycerol <=> ADP + sn-Glycerol 3-phosphate (R00847, EC 2.7.1.30). Catalysed by glycerol kinase: OVS_00970.
Phosphatidate <=> CDP-diacylglycerol. CTP + Phosphatidate <=> Diphosphate + CDP-diacylglycerol (R01799, EC 2.7.7.41). Catalysed by phosphatidate cytidylyltransferase: OVS_02990.
D-Fructose 6-phosphate <=> D-Fructose 1,6-bisphosphate. ATP + D-Fructose 6-phosphate <=> ADP + D-Fructose 1,6-bisphosphate (R00756, EC 2.7.1.11). Catalysed by 6-phosphofructokinase 1: OVS_01910.
D-Fructose 1,6-bisphosphate <=> Glycerone phosphate + D-Glyceraldehyde 3-phosphate (R01068, EC 4.1.2.13). Catalysed by fructose-bisphosphate aldolase, class II: OVS_01610.
D-Glyceraldehyde 3-phosphate <=> Glycerone phosphate (R01015, EC 5.3.1.1). Catalysed by triosephosphate isomerase (TIM): OVS_03725.
D-Glyceraldehyde 3-phosphate <=> 3-Phospho-D-glyceroyl phosphate. D-Glyceraldehyde 3-phosphate + Orthophosphate + NAD+ <=> 3-Phospho-D-glyceroyl phosphate + NADH + H+ (R01061, EC 1.2.1.12). Catalysed by glyceraldehyde 3-phosphate dehydrogenase (phosphorylating): OVS_00395.
D-Ribose 5-phosphate <=> 5-Phospho-alpha-D-ribose 1-diphosphate. ATP + D-Ribose 5-phosphate <=> AMP + 5-Phospho-alpha-D-ribose 1-diphosphate (R01049, EC 2.7.6.1). Catalysed by ribose-phosphate pyrophosphokinase: OVS_00085.
alpha-D-Glucose 6-phosphate <=> beta-D-Glucose 6-phosphate (R02739, EC 5.3.1.9). Catalysed by glucose-6-phosphate isomerase: OVS_00070.
alpha-D-Glucose 6-phosphate <=> beta-D-Fructose 6-phosphate (R02740, EC 5.3.1.9). Catalysed by glucose-6-phosphate isomerase: OVS_00070.
alpha-D-Glucose 6-phosphate <=> D-Fructose 6-phosphate (R13199, EC 5.3.1.9). Catalysed by glucose-6-phosphate isomerase: OVS_00070.
D-Glucose 6-phosphate <=> D-Fructose 6-phosphate (R00771, EC 5.3.1.9). Catalysed by glucose-6-phosphate isomerase: OVS_00070.
AMP <=> ADP. ATP + AMP <=> 2 ADP (R00127, EC 2.7.4.3). Catalysed by adenylate kinase: OVS_02555.
IMP <=> Xanthosine 5'-phosphate. IMP + NAD+ + H2O <=> Xanthosine 5'-phosphate + NADH + H+ (R01130, EC 1.1.1.205). Catalysed by IMP dehydrogenase: OVS_03155.
Xanthosine <=> Xanthine. Xanthosine + Orthophosphate <=> Xanthine + alpha-D-Ribose 1-phosphate (R02297, EC 2.4.2.1). Catalysed by purine-nucleoside phosphorylase: OVS_03715.
(S)-Lactate <=> Pyruvate. (S)-Lactate + NAD+ <=> Pyruvate + NADH + H+ (R00703, EC 1.1.1.27). Catalysed by L-lactate dehydrogenase: OVS_01025.
1-(5'-Phosphoribosyl)-5-amino-4-(N-succinocarboxamide)-imidazole <=> 1-(5'-Phosphoribosyl)-5-amino-4-imidazolecarboxamide. 1-(5'-Phosphoribosyl)-5-amino-4-(N-succinocarboxamide)-imidazole <=> Fumarate + 1-(5'-Phosphoribosyl)-5-amino-4-imidazolecarboxamide (R04559, EC 4.3.2.2). Catalysed by adenylosuccinate lyase: OVS_01880.
